Glycerophospholipid metabolism in an organism or community that the file does not name
Subsystem of iCS1224 (CarolinSchulte/Rlv3481-lifestyles), a genome-scale metabolic model of an organism or community that the file does not name. It holds 3 reactions and 6 genes.
The model file names no subsystems; reactions are grouped by the subsystem or pathway that their identifiers have in BiGG, VMH, KEGG or MetaCyc, so a group may be only a fragment of its pathway.

- FAD + Glycerol-3-phosphate → Glycerone-phosphate + FADH2 in the cytosol_0. sn-glycerol 3-phosphate 2-oxidoreductase (EC 1.1.5.3), encoded by RL_RS26250.
- NADP + Glycerol-3-phosphate ⇌ NADPH + H+ + Glycerone-phosphate in the cytosol_0. glycerol-3-phosphate dehydrogenase (NADP) (EC 1.1.1.94), encoded by RL_RS23155 or RL_RS33905 or RL_RS36715.
- Aminoethanol → NH3 + Acetaldehyde in the cytosol_0. Ethanolamine ammonia-lyase (EC 4.3.1.7), encoded by RL_RS22520 and RL_RS22525.